Pathway: Fatty acid metabolism - Halorubrum sp. PV6
KEGG pathway halp01212
Organism: Halorubrum sp. PV6 (Prokaryotes > Archaea > Methanobacteriota > Halorubrum)
Genes are placed on KEGG's reference pathway by orthology. The organism may not use every step.
Only part of this genome's gene assignments is listed here.
Class: Pathway map

## beta-Oxidation (module M00087, partly present)
1) Palmitoyl-CoA => trans-Hexadec-2-enoyl-CoA. Palmitoyl-CoA + FAD <=> trans-Hexadec-2-enoyl-CoA + FADH2 (R01279, EC 1.3.8.7). Catalysed by acyl-CoA dehydrogenase: DOS48_06335, DOS48_07205.
2) trans-Hexadec-2-enoyl-CoA <=> (S)-3-Hydroxyhexadecanoyl-CoA. Reaction R04738.
3) (S)-3-Hydroxyhexadecanoyl-CoA <=> 3-Oxopalmitoyl-CoA. Reaction R04737.
4) 3-Oxopalmitoyl-CoA <=> Tetradecanoyl-CoA + Acetyl-CoA. Tetradecanoyl-CoA + Acetyl-CoA <=> CoA + 3-Oxopalmitoyl-CoA (R03991, EC 2.3.1.16). Catalysed by acetyl-CoA acyltransferase: DOS48_08900, DOS48_13895.
5) Tetradecanoyl-CoA => trans-Tetradec-2-enoyl-CoA. Tetradecanoyl-CoA + FAD <=> trans-Tetradec-2-enoyl-CoA + FADH2 (R03990, EC 1.3.8.7). Catalysed by acyl-CoA dehydrogenase: DOS48_06335, DOS48_07205.
6) trans-Tetradec-2-enoyl-CoA <=> (S)-3-Hydroxytetradecanoyl-CoA. Reaction R04740.
7) (S)-3-Hydroxytetradecanoyl-CoA <=> 3-Oxotetradecanoyl-CoA. Reaction R04739.
8) 3-Oxotetradecanoyl-CoA <=> Lauroyl-CoA + Acetyl-CoA. Lauroyl-CoA + Acetyl-CoA <=> CoA + 3-Oxotetradecanoyl-CoA (R03858, EC 2.3.1.16). Catalysed by acetyl-CoA acyltransferase: DOS48_08900, DOS48_13895.
9) Lauroyl-CoA => 2-trans-Dodecenoyl-CoA. Lauroyl-CoA + FAD <=> 2-trans-Dodecenoyl-CoA + FADH2 (R03857, EC 1.3.8.7). Catalysed by acyl-CoA dehydrogenase: DOS48_06335, DOS48_07205.
10) 2-trans-Dodecenoyl-CoA <=> (S)-3-Hydroxydodecanoyl-CoA. Reaction R04170.
11) (S)-3-Hydroxydodecanoyl-CoA <=> 3-Oxododecanoyl-CoA. Reaction R04741.
12) 3-Oxododecanoyl-CoA <=> Decanoyl-CoA + Acetyl-CoA. Decanoyl-CoA + Acetyl-CoA <=> CoA + 3-Oxododecanoyl-CoA (R04742, EC 2.3.1.16). Catalysed by acetyl-CoA acyltransferase: DOS48_08900, DOS48_13895.
13) Decanoyl-CoA => trans-Dec-2-enoyl-CoA. Decanoyl-CoA + FAD <=> trans-Dec-2-enoyl-CoA + FADH2 (R04754, EC 1.3.8.7). Catalysed by acyl-CoA dehydrogenase: DOS48_06335, DOS48_07205.
14) trans-Dec-2-enoyl-CoA <=> (S)-Hydroxydecanoyl-CoA. Reaction R04744.
15) (S)-Hydroxydecanoyl-CoA <=> 3-Oxodecanoyl-CoA. Reaction R04743.
16) 3-Oxodecanoyl-CoA <=> Octanoyl-CoA + Acetyl-CoA. Octanoyl-CoA + Acetyl-CoA <=> CoA + 3-Oxodecanoyl-CoA (R03778, EC 2.3.1.16). Catalysed by acetyl-CoA acyltransferase: DOS48_08900, DOS48_13895.
17) Octanoyl-CoA => trans-Oct-2-enoyl-CoA. Octanoyl-CoA + FAD <=> trans-Oct-2-enoyl-CoA + FADH2 (R03777, EC 1.3.8.7). Catalysed by acyl-CoA dehydrogenase: DOS48_06335, DOS48_07205.
18) trans-Oct-2-enoyl-CoA <=> (S)-3-Hydroxyoctanoyl-CoA. Reaction R04746.
19) (S)-3-Hydroxyoctanoyl-CoA <=> 3-Oxooctanoyl-CoA. Reaction R04745.
20) 3-Oxooctanoyl-CoA <=> Hexanoyl-CoA + Acetyl-CoA. Hexanoyl-CoA + Acetyl-CoA <=> CoA + 3-Oxooctanoyl-CoA (R04747, EC 2.3.1.16). Catalysed by acetyl-CoA acyltransferase: DOS48_08900, DOS48_13895.
21) Hexanoyl-CoA => trans-Hex-2-enoyl-CoA. Hexanoyl-CoA + FAD <=> trans-Hex-2-enoyl-CoA + FADH2 (R04751, EC 1.3.8.7). Catalysed by acyl-CoA dehydrogenase: DOS48_06335, DOS48_07205.
22) trans-Hex-2-enoyl-CoA <=> (S)-Hydroxyhexanoyl-CoA. Reaction R04749.
23) (S)-Hydroxyhexanoyl-CoA <=> 3-Oxohexanoyl-CoA. Reaction R04748.
24) 3-Oxohexanoyl-CoA <=> Butanoyl-CoA + Acetyl-CoA. Acetyl-CoA + Butanoyl-CoA <=> CoA + 3-Oxohexanoyl-CoA (R01177, EC 2.3.1.16, 2.3.1.9). Catalysed by acetyl-CoA C-acetyltransferase: DOS48_03000, DOS48_05630, DOS48_09940, DOS48_13905; acetyl-CoA acyltransferase: DOS48_08900, DOS48_13895.
25) Butanoyl-CoA <=> Crotonoyl-CoA. Butanoyl-CoA + FAD <=> FADH2 + Crotonoyl-CoA (R01175, EC 1.3.8.7). Catalysed by acyl-CoA dehydrogenase: DOS48_06335, DOS48_07205.
26) Crotonoyl-CoA <=> (S)-3-Hydroxybutanoyl-CoA. Reaction R03026.
27) (S)-3-Hydroxybutanoyl-CoA <=> Acetoacetyl-CoA. Reaction R01975.
28) Acetoacetyl-CoA <=> Acetyl-CoA. 2 Acetyl-CoA <=> CoA + Acetoacetyl-CoA (R00238, EC 2.3.1.16, 2.3.1.9). Catalysed by acetyl-CoA C-acetyltransferase: DOS48_03000, DOS48_05630, DOS48_09940, DOS48_13905; acetyl-CoA acyltransferase: DOS48_08900, DOS48_13895.

## Further reactions
Acetoacetyl-[acp] => (3R)-3-Hydroxybutanoyl-[acyl-carrier protein]. (3R)-3-Hydroxybutanoyl-[acyl-carrier protein] + NADP+ <=> Acetoacetyl-[acp] + NADPH + H+ (R04533, EC 1.1.1.100). Catalysed by 3-oxoacyl-[acyl-carrier protein] reductase: DOS48_10395, DOS48_11155.
3-Oxohexanoyl-[acp] => (3R)-3-Hydroxyhexanoyl-[acyl-carrier protein]. (3R)-3-Hydroxyhexanoyl-[acyl-carrier protein] + NADP+ <=> 3-Oxohexanoyl-[acp] + NADPH + H+ (R04953, EC 1.1.1.100). Catalysed by 3-oxoacyl-[acyl-carrier protein] reductase: DOS48_10395, DOS48_11155.
3-Oxooctanoyl-[acp] => (3R)-3-Hydroxyoctanoyl-[acyl-carrier protein]. (3R)-3-Hydroxyoctanoyl-[acyl-carrier protein] + NADP+ <=> 3-Oxooctanoyl-[acp] + NADPH + H+ (R04536, EC 1.1.1.100). Catalysed by 3-oxoacyl-[acyl-carrier protein] reductase: DOS48_10395, DOS48_11155.
3-Oxodecanoyl-[acp] => (3R)-3-Hydroxydecanoyl-[acyl-carrier protein]. (3R)-3-Hydroxydecanoyl-[acyl-carrier protein] + NADP+ <=> 3-Oxodecanoyl-[acp] + NADPH (R04534, EC 1.1.1.100). Catalysed by 3-oxoacyl-[acyl-carrier protein] reductase: DOS48_10395, DOS48_11155.
3-Oxododecanoyl-[acp] => (3R)-3-Hydroxydodecanoyl-[acyl-carrier protein]. (3R)-3-Hydroxydodecanoyl-[acyl-carrier protein] + NADP+ <=> 3-Oxododecanoyl-[acp] + NADPH + H+ (R04964, EC 1.1.1.100). Catalysed by 3-oxoacyl-[acyl-carrier protein] reductase: DOS48_10395, DOS48_11155.
3-Oxotetradecanoyl-[acp] => (3R)-3-Hydroxytetradecanoyl-[acyl-carrier protein]. (3R)-3-Hydroxytetradecanoyl-[acyl-carrier protein] + NADP+ <=> 3-Oxotetradecanoyl-[acp] + NADPH + H+ (R04566, EC 1.1.1.100). Catalysed by 3-oxoacyl-[acyl-carrier protein] reductase: DOS48_10395, DOS48_11155.
3-Oxohexadecanoyl-[acp] => (3R)-3-Hydroxypalmitoyl-[acyl-carrier protein]. (3R)-3-Hydroxypalmitoyl-[acyl-carrier protein] + NADP+ <=> 3-Oxohexadecanoyl-[acp] + NADPH + H+ (R04543, EC 1.1.1.100). Catalysed by 3-oxoacyl-[acyl-carrier protein] reductase: DOS48_10395, DOS48_11155.
Acetyl-CoA => Malonyl-CoA. ATP + Acetyl-CoA + HCO3- <=> ADP + Orthophosphate + Malonyl-CoA (R00742, EC 6.4.1.2). Catalysed by acetyl-CoA/propionyl-CoA/long-chain acyl-CoA carboxylase, biotin carboxylase, biotin carboxyl carrier protein: DOS48_12845.
Acetyl-CoA + Malonyl-[acyl-carrier protein] => Acetoacetyl-[acp]. Acetyl-CoA + Malonyl-[acyl-carrier protein] <=> Acetoacetyl-[acp] + CoA + CO2 (R10707, EC 2.3.1.180). Catalysed by 3-oxoacyl-[acyl-carrier-protein] synthase III: DOS48_07450.
Hexadecanoic acid => Palmitoyl-CoA. ATP + Hexadecanoic acid + CoA <=> AMP + Palmitoyl-CoA + Diphosphate (R01280, EC 6.2.1.3). Catalysed by long-chain-fatty-acid---CoA ligase: DOS48_11035.
3-Oxostearoyl-[acp] => (3R)-3-Hydroxyoctadecanoyl-[acyl-carrier protein]. 3-Oxostearoyl-[acp] + NADPH + H+ <=> (3R)-3-Hydroxyoctadecanoyl-[acyl-carrier protein] + NADP+ (R07763, EC 1.1.1.100). Catalysed by 3-oxoacyl-[acyl-carrier protein] reductase: DOS48_10395, DOS48_11155.

## Modules complete in this genome
beta-Oxidation, acyl-CoA synthesis (M00086)

## Related pathways
Citrate cycle (TCA cycle)
